Generated by homology with MetaCyc database (JunGeng/Microbiota-D3): pyruvate fermentation to acetate IV
Organism: an organism or community that the file does not name
3 reactions and 4 genes.

1. acetate kinase (ACETATEKIN-RXN), EC 2.7.2.1
   acetate + ATP <-> acetyl phosphate + ADP  (system)
   Genes: WP_004606187.1

2. phosphate acetyltransferase;phosphotransacetylase (PHOSACETYLTRANS-RXN), EC 2.3.1.8
   acetyl-CoA + phosphate <-> acetyl phosphate + coenzyme A  (system)
   Genes: WP_004608514.1 or WP_009248563.1

3. pyruvate formate-lyase;pyruvate formate lyase (PYRUVFORMLY-RXN), EC 2.3.1.54
   acetyl-CoA + formate <-> coenzyme A + pyruvate  (system)
   Genes: WP_004605052.1